Tyrosine, Tryptophan, and Phenylalanine Metabolism in an organism or community that the file does not name
Subsystem of E. coli iJR904 (bioasp/meneco-pp), a genome-scale metabolic model of an organism or community that the file does not name. It holds 20 reactions.
The model file names no subsystems; reactions are grouped by the subsystem or pathway that their identifiers have in BiGG, VMH, KEGG or MetaCyc, so a group may be only a fragment of its pathway.

1. 3-deoxy-D-arabino-heptulosonate 7-phosphate synthetase (DDPA), EC 2.5.1.54
   D-Erythrose 4-phosphate + H2O + Phosphoenolpyruvate → Phosphate + 2-Dehydro-3-deoxy-D-arabino-heptonate 7-phosphate  (cytosol)

2. 3-dehydroquinate synthase (DHQS), EC 4.2.3.4
   2-Dehydro-3-deoxy-D-arabino-heptonate 7-phosphate → Phosphate + 3-Dehydroquinate  (cytosol)

3. 3-dehydroquinate dehydratase, irreversible (DHQTi), EC 4.2.1.10
   3-Dehydroquinate → H2O + 3-Dehydroshikimate  (cytosol)

4. Shikimate dehydrogenase (SHK3Dr), EC 1.1.1.25, 1.1.1.282
   3-Dehydroshikimate + H+ + NADPH ⇌ Shikimate + NADP+  (cytosol)

5. Quinate dehydrogenase (QUINDH), EC 1.1.1.24, 1.1.1.282
   NAD+ + Quinate ⇌ 2 H+ + 3-Dehydroquinate + NADH  (cytosol)

6. Phenylalanine transaminase (PHETA1), EC 2.6.1.1, 2.6.1.5, 2.6.1.57
   2-Oxoglutarate + phe-L ⇌ glu-L + Phenylpyruvate  (cytosol)

7. Tyrosine transaminase (TYRTA), EC 2.6.1.1, 2.6.1.5, 2.6.1.57
   2-Oxoglutarate + tyr-L ⇌ glu-L + 3-(4-Hydroxyphenyl)pyruvate  (cytosol)

8. 3-phosphoshikimate 1-carboxyvinyltransferase (PSCVT), EC 2.5.1.19
   Phosphoenolpyruvate + Shikimate 5-phosphate ⇌ Phosphate + 5-O-(1-Carboxyvinyl)-3-phosphoshikimate  (cytosol)

9. Chorismate synthase (CHORS), EC 4.2.3.5
   5-O-(1-Carboxyvinyl)-3-phosphoshikimate → Phosphate + Chorismate  (cytosol)

10. Anthranilate synthase (ANS), EC 4.1.3.27
   Chorismate + gln-L → Pyruvate + H+ + glu-L + Anthranilate  (cytosol)

11. Acetyl-CoA:anthranilate acetyltransferase (ACANTHAT)
   Acetyl-CoA + Anthranilate → N-Acetylanthranilate + CoA  (cytosol)

12. Anthranilate phosphoribosyltransferase (ANPRT), EC 2.4.2.18
   Anthranilate + 5-Phospho-alpha-D-ribose 1-diphosphate → N-(5-Phospho-D-ribosyl)anthranilate + Diphosphate  (cytosol)

13. Phosphoribosylanthranilate isomerase (irreversible) (PRAIi), EC 5.3.1.24
   N-(5-Phospho-D-ribosyl)anthranilate → 1-(2-Carboxyphenylamino)-1-deoxy-D-ribulose 5-phosphate  (cytosol)

14. Indole-3-glycerol-phosphate synthase (IGPS), EC 4.1.1.48
   1-(2-Carboxyphenylamino)-1-deoxy-D-ribulose 5-phosphate + H+ → CO2 + C'-(3-Indolyl)-glycerol 3-phosphate + H2O  (cytosol)

15. Tryptophan synthase (indoleglycerol phosphate) (TRPS1), EC 4.2.1.20
   C'-(3-Indolyl)-glycerol 3-phosphate + ser-L → trp-L + H2O + Glyceraldehyde 3-phosphate  (cytosol)

16. Tryptophan synthase (indoleglycerol phosphate) (TRPS3), EC 4.1.2.8, 4.2.1.20
   C'-(3-Indolyl)-glycerol 3-phosphate → Indole + Glyceraldehyde 3-phosphate  (cytosol)

17. Tryptophan synthase (indole) (TRPS2), EC 4.2.1.122, 4.2.1.20
   Indole + ser-L → trp-L + H2O  (cytosol)

18. Chorismate mutase (CHORM), EC 5.4.99.5
   Chorismate → Prephenate  (cytosol)

19. Prephenate dehydrogenase (PPND), EC 1.3.1.12
   NAD+ + Prephenate → CO2 + NADH + 3-(4-Hydroxyphenyl)pyruvate  (cytosol)

20. Phospho-L-tyrosine phosphatase (periplasmic) (TYRPpp)
   H2O + Phosphotyrosine → tyr-L + Phosphate  (periplasm)